Histidine Biosynthesis in an organism or community that the file does not name
Subsystem of TBepimetabat3475Balanced (celawson87/reverseEcology), a genome-scale metabolic model of an organism or community that the file does not name. It holds 6 reactions and 7 genes.

1. L-Histidinol-phosphate phosphohydrolase (rxn02160), EC 3.1.3.15
   H2O + L-histidinol-phosphate => H+ + Phosphate + L-Histidinol  (cytoplasm)
   Genes: kb|g.236063.CDS.711

2. L-Histidinol:NAD+ oxidoreductase (rxn02159), EC 1.1.1.23
   L-Histidinol + NAD <=> H+ + NADH + L-Histidinal  (cytoplasm)
   Genes: kb|g.236063.CDS.760

3. L-Histidinal:NAD+ oxidoreductase (rxn00863), EC 1.1.1.23
   H2O + NAD + L-Histidinal => 2 H+ + NADH + L-Histidine  (cytoplasm)
   Genes: kb|g.236063.CDS.760

4. D-erythro-1-(Imidazol-4-yl)glycerol 3-phosphate hydro-lyase (rxn02473), EC 4.2.1.19
   D-erythro-imidazol-glycerol-phosphate => H2O + imidazole acetol-phosphate  (cytoplasm)
   Genes: kb|g.236063.CDS.758 or kb|g.236063.CDS.757

5. 1-(5-Phospho-D-ribosyl)-ATP:pyrophosphate phosphoribosyl-transferase (rxn00789), EC 2.4.2.17
   PPi + Phosphoribosyl-ATP => ATP + PRPP  (cytoplasm)
   Genes: kb|g.236063.CDS.410

6. Imidazole-glycerol-3-phosphate synthase (rxn03135), EC 2.4.2.-, 4.1.3.-, 4.3.2.10
   H+ + L-Glutamate + AICAR + D-erythro-imidazol-glycerol-phosphate => L-Glutamine + phosphoribulosylformimino-AICAR-phosphate  (cytoplasm)
   Genes: kb|g.236063.CDS.754 and kb|g.236063.CDS.756

Genes: kb|g.236063.CDS.711, kb|g.236063.CDS.760, kb|g.236063.CDS.758, kb|g.236063.CDS.757, kb|g.236063.CDS.410, kb|g.236063.CDS.754, kb|g.236063.CDS.756